Tryptophan metabolism in Helicobacter pylori Hp M2
Subsystem of AGORA2 Helicobacter pylori Hp M2, a genome-scale metabolic model of Helicobacter pylori Hp M2, version 2.01. It holds 13 reactions and 20 genes.
Reactions are grouped by the subsystem they have in other AGORA2 strains.

1. Acetyl Coenzyme A C-Acetyltransferase, EC 2.3.1.9
   2 Acetyl-CoA <-> Acetoacetyl-CoA + CoA  (cytoplasm)
   Genes: AYS02_RS04110 or AYS02_RS04110 or WP_001006832.1

2. 2-Aminomuconate Reductase, EC 1.5.1.-
   2-aminomuconate(2-) + H2O + H+ + NADPH -> 2-oxoadipate(2-) + NADP+ + Ammonium  (cytoplasm)
   Genes: WP_001169419.1

3. anthranilate synthase, EC 4.1.3.27
   chorismate + L-glutamine -> anthranilate + L-glutamate + H+ + Pyruvate  (cytoplasm)
   Genes: 992118.3.1377_2.peg or 992118.3.1378_1.peg

4. anthranilate phosphoribosyltransferase, EC 2.4.2.18
   anthranilate + 5-Phospho-alpha-D-ribose 1-diphosphate -> Diphosphate + N-(5-Phospho-D-ribosyl)anthranilate  (cytoplasm)
   Genes: 992118.3.1376_5.peg

5. phosphoribosylanthranilate isomerase, EC 5.3.1.24
   N-(5-Phospho-D-ribosyl)anthranilate <-> 1-(2-Carboxyphenylamino)-1-deoxy-D-ribulose 5-phosphate  (cytoplasm)
   Genes: 992118.3.1375_9_6.peg

6. indole-3-glycerol-phosphate synthase, EC 4.1.1.48
   1-(2-Carboxyphenylamino)-1-deoxy-D-ribulose 5-phosphate + H+ -> C-(3-Indolyl)-glycerol 3-phosphate + CO2 + H2O  (cytoplasm)
   Genes: 992118.3.1375_9_6.peg

7. tryptophan synthase (indoleglycerol phosphate), EC 4.2.1.20
   C-(3-Indolyl)-glycerol 3-phosphate + L-serine -> Glyceraldehyde 3-phosphate + H2O + L-tryptophan  (cytoplasm)
   Genes: 992118.3.1373_10.peg or 992118.3.1374_11.peg

8. (1S,2R)-1-C-(indol-3-yl)glycerol 3-phosphate, EC 4.2.1.20
   C-(3-Indolyl)-glycerol 3-phosphate <-> Glyceraldehyde 3-phosphate + Indole  (cytoplasm)
   Genes: (AYS02_RS06585 and AYS02_RS06590) or AYS02_RS01090

9. tryptophan synthase (indole), EC 4.2.1.122, 4.2.1.20
   Indole + L-serine -> H2O + L-tryptophan  (cytoplasm)
   Genes: (AYS02_RS06585 and AYS02_RS06590) or AYS02_RS01090

10. anthranilate synthase 2, EC 4.1.3.27
   chorismate + Ammonium -> anthranilate + H2O + H+ + Pyruvate  (cytoplasm)
   Genes: AYS02_RS06610 and AYS02_RS06605

11. 5-(2-Formylethyl)-4,6-dihydroxypicolinate: NADP+ Oxidoreductase
   5-(beta-Formylethyl)-4,6-dihydroxypicolinate + H2O + NADP+ <-> 5-(beta-Carboxyethyl)-4,6-dihydroxypicolinate + 2 H+ + NADPH  (cytoplasm)
   Genes: WP_000860875.1 or AYS02_RS06100

12. 5-(2-Formylethyl)-4,6-dihydroxypicolinate: NAD+ Oxidoreductase
   5-(beta-Formylethyl)-4,6-dihydroxypicolinate + H2O + NAD+ <-> 5-(beta-Carboxyethyl)-4,6-dihydroxypicolinate + 2 H+ + NADH  (cytoplasm)
   Genes: WP_000860875.1 or AYS02_RS06100

13. Catalase, EC 1.11.1.6
   2 3-hydroxyanthranilate + 4 O2 -> Cinnavalininate + 2 Hydrogen peroxide + 4 H+ + 2 superoxide  (cytoplasm)
   Genes: WP_000247319.1 or AYS02_RS04975 or AYS02_RS02535 or WP_000719599.1